GCF_009876345.1 (pascalaldo/bigg_models_data): Histidine metabolism
Organism: an organism or community that the file does not name
11 reactions and 13 genes.
The model file names no subsystems; reactions are grouped by the subsystem or pathway that their identifiers have in BiGG, VMH, KEGG or MetaCyc, so a group may be only a fragment of its pathway.

1. Allantoate amidinohydrolase  reversible, EC 3.5.3.4
   Allantoate + H2O <=> (-)-Ureidoglycolate + Urea  (cytosol)

2. Phosphoribosylpyrophosphate synthetase, EC 2.7.6.1
   ATP + Alpha-D-Ribose 5-phosphate <=> AMP + H+ + 5-Phospho-alpha-D-ribose 1-diphosphate  (cytosol)
   Genes: CLOINNGCF_009876345_14205

3. ATP phosphoribosyltransferase, EC 2.4.2.17
   ATP + 5-Phospho-alpha-D-ribose 1-diphosphate => Diphosphate + 1-(5-Phosphoribosyl)-ATP  (cytosol)
   Genes: CLOINNGCF_009876345_02935

4. Phosphoribosyl-ATP pyrophosphatase, EC 3.6.1.31
   H2O + 1-(5-Phosphoribosyl)-ATP => H+ + Diphosphate + 1-(5-Phosphoribosyl)-AMP  (cytosol)
   Genes: CLOINNGCF_009876345_02975

5. Phosphoribosyl-AMP cyclohydrolase, EC 3.5.4.19
   H2O + 1-(5-Phosphoribosyl)-AMP => 1-(5-Phosphoribosyl)-5-[(5-phosphoribosylamino)methylideneamino]imidazole-4-carboxamide  (cytosol)
   Genes: CLOINNGCF_009876345_02970 or CLOINNGCF_009876345_02975

6. 1-(5-phosphoribosyl)-5-[(5-phosphoribosylamino)methylideneamino)imidazole-4-carboxamide isomerase, EC 5.3.1.16
   1-(5-Phosphoribosyl)-5-[(5-phosphoribosylamino)methylideneamino]imidazole-4-carboxamide <=> 5-[(5-phospho-1-deoxyribulos-1-ylamino)methylideneamino]-1-(5-phosphoribosyl)imidazole-4-carboxamide  (cytosol)
   Genes: CLOINNGCF_009876345_02960

7. Imidazole-glycerol-3-phosphate synthase, EC 2.4.2.-, 4.1.3.-
   L-Glutamine + 5-[(5-phospho-1-deoxyribulos-1-ylamino)methylideneamino]-1-(5-phosphoribosyl)imidazole-4-carboxamide => 5-Amino-1-(5-Phospho-D-ribosyl)imidazole-4-carboxamide + D-erythro-1-(Imidazol-4-yl)glycerol 3-phosphate + L-Glutamate + H+  (cytosol)
   Genes: CLOINNGCF_009876345_02955 or CLOINNGCF_009876345_02965 or (CLOINNGCF_009876345_02955 and CLOINNGCF_009876345_02965)

8. Imidazoleglycerol-phosphate dehydratase, EC 4.2.1.19
   D-erythro-1-(Imidazol-4-yl)glycerol 3-phosphate => H2O + 3-(Imidazol-4-yl)-2-oxopropyl phosphate  (cytosol)
   Genes: CLOINNGCF_009876345_02950

9. Histidinol-phosphate transaminase, EC 2.6.1.9
   L-Glutamate + 3-(Imidazol-4-yl)-2-oxopropyl phosphate => 2-Oxoglutarate + L-Histidinol phosphate  (cytosol)
   Genes: CLOINNGCF_009876345_02945

10. Histidinol-phosphatase, EC 3.1.3.15
   H2O + L-Histidinol phosphate => L-Histidinol + Phosphate  (cytosol)
   Genes: CLOINNGCF_009876345_02950 or CLOINNGCF_009876345_07110 or CLOINNGCF_009876345_19635 or CLOINNGCF_009876345_21010

11. Histidinol dehydrogenase, EC 1.1.1.23
   H2O + L-Histidinol + 2 Nicotinamide adenine dinucleotide => 3 H+ + L-Histidine + 2 Nicotinamide adenine dinucleotide - reduced  (cytosol)
   Genes: CLOINNGCF_009876345_02940